Pathway: Microbial metabolism in diverse environments - Streptococcus pyogenes STAB901 (serotype M44)
KEGG pathway spyo01120
Organism: Streptococcus pyogenes STAB901 (serotype M44) (Prokaryotes > Bacteria > Bacilli > Streptococcus)
Genes are placed on KEGG's reference pathway by orthology. The organism may not use every step.
Class: Pathway map

[Pentose phosphate pathway, non-oxidative phase, fructose-6P => ribose-5P (module M00007, complete in this genome)]
1. D-Fructose 6-phosphate + D-Glyceraldehyde 3-phosphate <=> D-Erythrose 4-phosphate + D-Xylulose 5-phosphate (R01067, EC 2.2.1.1). Catalysed by transketolase: STAB901_06915.
2. D-Erythrose 4-phosphate + D-Fructose 6-phosphate <=> Sedoheptulose 7-phosphate + D-Glyceraldehyde 3-phosphate. Sedoheptulose 7-phosphate + D-Glyceraldehyde 3-phosphate <=> D-Erythrose 4-phosphate + D-Fructose 6-phosphate (R08575, EC 2.2.1.2). Catalysed by transaldolase: STAB901_06920, STAB901_08090.
3. Sedoheptulose 7-phosphate + D-Glyceraldehyde 3-phosphate <=> D-Ribose 5-phosphate + D-Xylulose 5-phosphate (R01641, EC 2.2.1.1). Catalysed by transketolase: STAB901_06915.
4. D-Xylulose 5-phosphate <=> D-Ribulose 5-phosphate. D-Ribulose 5-phosphate <=> D-Xylulose 5-phosphate (R01529, EC 5.1.3.1). Catalysed by ribulose-phosphate 3-epimerase: STAB901_01360.
5. D-Ribulose 5-phosphate <=> D-Ribose 5-phosphate. D-Ribose 5-phosphate <=> D-Ribulose 5-phosphate (R01056, EC 5.3.1.6). Catalysed by ribose 5-phosphate isomerase A: STAB901_03740.

[Ascorbate degradation, ascorbate => D-xylulose-5P (module M00550, complete in this genome)]
1. Ascorbate <=> L-Ascorbate 6-phosphate. Protein N(pi)-phospho-L-histidine + Ascorbate <=> Protein histidine + L-Ascorbate 6-phosphate (R07671, EC 2.7.1.194). Catalysed by ascorbate PTS system EIIA or EIIAB component: STAB901_01030; ascorbate PTS system EIIB component: STAB901_01025, STAB901_08100; ascorbate PTS system EIIC component: STAB901_01020, STAB901_08095.
2. L-Ascorbate 6-phosphate <=> 3-Dehydro-L-gulonate 6-phosphate. L-Ascorbate 6-phosphate + H2O <=> 3-Dehydro-L-gulonate 6-phosphate (R07677, EC 3.1.1.-). Catalysed by L-ascorbate 6-phosphate lactonase: STAB901_01055.
3. 3-Dehydro-L-gulonate 6-phosphate <=> L-Xylulose 5-phosphate. 3-Dehydro-L-gulonate 6-phosphate + H+ <=> L-Xylulose 5-phosphate + CO2 (R07125, EC 4.1.1.85). Catalysed by 3-dehydro-L-gulonate-6-phosphate decarboxylase: ulaD (STAB901_01035).
4. L-Xylulose 5-phosphate <=> L-Ribulose 5-phosphate. L-Ribulose 5-phosphate <=> L-Xylulose 5-phosphate (R03244, EC 5.1.3.22). Catalysed by L-ribulose-5-phosphate 3-epimerase: STAB901_01040.
5. L-Ribulose 5-phosphate <=> D-Xylulose 5-phosphate (R05850, EC 5.1.3.4). Catalysed by L-ribulose-5-phosphate 4-epimerase: sgaE (STAB901_01045).

[Phosphate acetyltransferase-acetate kinase pathway, acetyl-CoA => acetate (module M00579, complete in this genome)]
1. Acetyl-CoA <=> Acetyl phosphate. Acetyl-CoA + Orthophosphate <=> CoA + Acetyl phosphate (R00230, EC 2.3.1.8). Catalysed by phosphate acetyltransferase: eutD (STAB901_04895).
2. Acetyl phosphate <=> Acetate. ATP + Acetate <=> ADP + Acetyl phosphate (R00315, EC 2.7.2.1). Catalysed by acetate kinase: STAB901_00725.

[Reductive pentose phosphate cycle (Calvin cycle) (module M00165, partly present)]
1. CO2 + D-Ribulose 1,5-bisphosphate <=> 3-Phospho-D-glycerate. Reaction R00024. No gene is listed for this step.
2. 3-Phospho-D-glycerate <=> 3-Phospho-D-glyceroyl phosphate. ATP + 3-Phospho-D-glycerate <=> ADP + 3-Phospho-D-glyceroyl phosphate (R01512, EC 2.7.2.3). Catalysed by phosphoglycerate kinase: STAB901_07760.
3. 3-Phospho-D-glyceroyl phosphate <=> D-Glyceraldehyde 3-phosphate. D-Glyceraldehyde 3-phosphate + Orthophosphate + NAD+ <=> 3-Phospho-D-glyceroyl phosphate + NADH + H+ (R01061, EC 1.2.1.12). Catalysed by glyceraldehyde 3-phosphate dehydrogenase (phosphorylating): STAB901_01405.
4. D-Glyceraldehyde 3-phosphate <=> Glycerone phosphate (R01015, EC 5.3.1.1). Catalysed by triosephosphate isomerase (TIM): STAB901_02815.
5. D-Glyceraldehyde 3-phosphate + Glycerone phosphate <=> D-Fructose 1,6-bisphosphate. D-Fructose 1,6-bisphosphate <=> Glycerone phosphate + D-Glyceraldehyde 3-phosphate (R01068, EC 4.1.2.13). Catalysed by fructose-bisphosphate aldolase, class II: STAB901_07790.
6. D-Fructose 1,6-bisphosphate <=> D-Fructose 6-phosphate. Reaction R00762. No gene is listed for this step.
7. D-Fructose 6-phosphate + D-Glyceraldehyde 3-phosphate <=> D-Erythrose 4-phosphate + D-Xylulose 5-phosphate. Reaction R01067 (STAB901_06915), as in step 1 of module M00007.
8. D-Erythrose 4-phosphate + Glycerone phosphate <=> Sedoheptulose 1,7-bisphosphate. Sedoheptulose 1,7-bisphosphate <=> Glycerone phosphate + D-Erythrose 4-phosphate (R01829, EC 4.1.2.13). Catalysed by fructose-bisphosphate aldolase, class II: STAB901_07790.
9. From the product of step 7: D-Erythrose 4-phosphate + D-Fructose 6-phosphate <=> Sedoheptulose 7-phosphate + D-Glyceraldehyde 3-phosphate. Reaction R08575 (STAB901_06920, STAB901_08090), as in step 2 of module M00007.
10. From the product of step 8: Sedoheptulose 1,7-bisphosphate <=> Sedoheptulose 7-phosphate. Reaction R01845. No gene is listed for this step.
11. Sedoheptulose 7-phosphate + D-Glyceraldehyde 3-phosphate <=> D-Ribose 5-phosphate + D-Xylulose 5-phosphate. Reaction R01641 (STAB901_06915), as in step 3 of module M00007.
12. D-Ribose 5-phosphate <=> D-Ribulose 5-phosphate. Reaction R01056 (STAB901_03740), as in step 5 of module M00007.
13. From the product of step 11: D-Xylulose 5-phosphate <=> D-Ribulose 5-phosphate. Reaction R01529 (STAB901_01360), as in step 4 of module M00007.
14. D-Ribulose 5-phosphate <=> D-Ribulose 1,5-bisphosphate. Reaction R01523. No gene is listed for this step.

[Pentose phosphate pathway (Pentose phosphate cycle) (module M00004, partly present)]
1. beta-D-Glucose 6-phosphate <=> D-Glucono-1,5-lactone 6-phosphate. Reaction R02736 or R10907. No gene is listed for this step.
2. D-Glucono-1,5-lactone 6-phosphate <=> 6-Phospho-D-gluconate. Reaction R02035. No gene is listed for this step.
3. 6-Phospho-D-gluconate <=> D-Ribulose 5-phosphate. Reaction R01528 or R10221. No gene is listed for this step.
4. D-Ribulose 5-phosphate <=> D-Xylulose 5-phosphate. Reaction R01529 (STAB901_01360), as in step 4 of module M00007.
5. From the product of step 3: D-Ribulose 5-phosphate <=> D-Ribose 5-phosphate. Reaction R01056 (STAB901_03740), as in step 5 of module M00007.
6. D-Ribose 5-phosphate + D-Xylulose 5-phosphate <=> Sedoheptulose 7-phosphate + D-Glyceraldehyde 3-phosphate. Reaction R01641 (STAB901_06915), as in step 3 of module M00007.
7. Sedoheptulose 7-phosphate + D-Glyceraldehyde 3-phosphate <=> D-Erythrose 4-phosphate + D-Fructose 6-phosphate. Reaction R08575 (STAB901_06920, STAB901_08090), as in step 2 of module M00007.
8. D-Erythrose 4-phosphate + D-Xylulose 5-phosphate <=> D-Fructose 6-phosphate + D-Glyceraldehyde 3-phosphate. Reaction R01067 (STAB901_06915), as in step 1 of module M00007.
9. D-Fructose 6-phosphate <=> alpha-D-Glucose 6-phosphate. alpha-D-Glucose 6-phosphate <=> D-Fructose 6-phosphate (R13199, EC 5.3.1.9). Catalysed by glucose-6-phosphate isomerase: pgi (STAB901_01185).
10. alpha-D-Glucose 6-phosphate <=> beta-D-Glucose 6-phosphate (R02739, EC 5.3.1.9). Catalysed by glucose-6-phosphate isomerase: pgi.

[Semi-phosphorylative Entner-Doudoroff pathway, gluconate => glycerate-3P (module M00308, partly present)]
1. D-Gluconic acid <=> 2-Dehydro-3-deoxy-D-gluconate. Reaction R01538. No gene is listed for this step.
2. 2-Dehydro-3-deoxy-D-gluconate <=> 2-Dehydro-3-deoxy-6-phospho-D-gluconate. ATP + 2-Dehydro-3-deoxy-D-gluconate <=> ADP + 2-Dehydro-3-deoxy-6-phospho-D-gluconate (R01541, EC 2.7.1.45). Catalysed by 2-dehydro-3-deoxygluconokinase: STAB901_02900.
3. 2-Dehydro-3-deoxy-6-phospho-D-gluconate <=> D-Glyceraldehyde 3-phosphate + Pyruvate (R05605, EC 4.1.2.14). Catalysed by 2-dehydro-3-deoxyphosphogluconate aldolase / (4S)-4-hydroxy-2-oxoglutarate aldolase: STAB901_02905.
4. D-Glyceraldehyde 3-phosphate <=> 3-Phospho-D-glyceroyl phosphate. Reaction R01061 (STAB901_01405), as in step 3 of module M00165.
5. 3-Phospho-D-glyceroyl phosphate <=> 3-Phospho-D-glycerate. Reaction R01512 (STAB901_07760), as in step 2 of module M00165.

[Further reactions]
Acetyl-CoA <=> Malonyl-CoA. ATP + Acetyl-CoA + HCO3- <=> ADP + Orthophosphate + Malonyl-CoA (R00742, EC 6.4.1.2). Catalysed by acetyl-CoA carboxylase, biotin carboxylase subunit: STAB901_07205; acetyl-CoA carboxylase carboxyl transferase subunit alpha: STAB901_07195; acetyl-CoA carboxylase carboxyl transferase subunit beta: STAB901_07200; acetyl-CoA carboxylase biotin carboxyl carrier protein: STAB901_07215.
Acetoacetyl-CoA <=> Acetyl-CoA. 2 Acetyl-CoA <=> CoA + Acetoacetyl-CoA (R00238, EC 2.3.1.9). Catalysed by acetyl-CoA C-acetyltransferase: STAB901_00870, STAB901_02430.
Acetaldehyde <=> Acetyl-CoA. Acetaldehyde + CoA + NAD+ <=> Acetyl-CoA + NADH + H+ (R00228, EC 1.2.1.10). Catalysed by acetaldehyde dehydrogenase (acetylating): STAB901_00375; acetaldehyde dehydrogenase / alcohol dehydrogenase: STAB901_00380.
Phosphoenolpyruvate <=> Oxaloacetate. Orthophosphate + Oxaloacetate <=> H2O + Phosphoenolpyruvate + CO2 (R00345, EC 4.1.1.31). Catalysed by phosphoenolpyruvate carboxylase: STAB901_02795.
Glycine <=> L-Serine. 5,10-Methylenetetrahydrofolate + Glycine + H2O <=> Tetrahydrofolate + L-Serine (R00945, EC 2.1.2.1). Catalysed by glycine hydroxymethyltransferase: glyA (STAB901_04965).
D-Glycerate <=> 2-Phospho-D-glycerate. D-Glycerate + ATP <=> 2-Phospho-D-glycerate + ADP (R08572, EC 2.7.1.165). Catalysed by glycerate 2-kinase: STAB901_07885.
2-Phospho-D-glycerate <=> Phosphoenolpyruvate. 2-Phospho-D-glycerate <=> Phosphoenolpyruvate + H2O (R00658, EC 4.2.1.11). Catalysed by enolase 1/2/3: STAB901_03055.
Formate + Tetrahydrofolate <=> 10-Formyltetrahydrofolate. Tetrahydrofolate + Formate + ATP <=> ADP + Orthophosphate + 10-Formyltetrahydrofolate (R00943, EC 6.3.4.3). Catalysed by formate--tetrahydrofolate ligase: STAB901_08630.
10-Formyltetrahydrofolate <=> 5,10-Methenyltetrahydrofolate. 5,10-Methenyltetrahydrofolate + H2O <=> 10-Formyltetrahydrofolate + H+ (R01655, EC 3.5.4.9). Catalysed by methylenetetrahydrofolate dehydrogenase (NADP+) / methenyltetrahydrofolate cyclohydrolase: STAB901_06160.
5,10-Methenyltetrahydrofolate <=> 5,10-Methylenetetrahydrofolate. 5,10-Methylenetetrahydrofolate + NADP+ <=> 5,10-Methenyltetrahydrofolate + NADPH (R01220, EC 1.5.1.5). Catalysed by methylenetetrahydrofolate dehydrogenase (NADP+) / methenyltetrahydrofolate cyclohydrolase: STAB901_06160.
D-Fructose 6-phosphate <=> D-Fructose 1,6-bisphosphate. ATP + D-Fructose 6-phosphate <=> ADP + D-Fructose 1,6-bisphosphate (R00756, EC 2.7.1.11). Catalysed by 6-phosphofructokinase 1: STAB901_05525.
Pyruvate <=> Phosphoenolpyruvate. ATP + Pyruvate <=> ADP + Phosphoenolpyruvate (R00200, EC 2.7.1.40). Catalysed by pyruvate kinase: STAB901_05520.
Pyruvate <=> Acetyl-CoA. Pyruvate + CoA + NAD+ <=> Acetyl-CoA + CO2 + NADH + H+ (R00209, EC 1.2.1.104). Catalysed by pyruvate dehydrogenase E1 component subunit alpha: STAB901_04335; pyruvate dehydrogenase E1 component subunit beta: STAB901_04340; dihydrolipoyl dehydrogenase: STAB901_04355.
Pyruvate <=> Acetyl-CoA. Acetyl-CoA + Formate <=> CoA + Pyruvate (R00212, EC 2.3.1.54). Catalysed by formate C-acetyltransferase: STAB901_07600.
2-Oxoglutarate <=> Succinyl-CoA. 2-Oxoglutarate + CoA + NAD+ <=> Succinyl-CoA + CO2 + NADH + H+ (R08549, EC 1.2.1.105). Catalysed by dihydrolipoyl dehydrogenase: STAB901_04355.
D-Glyceraldehyde 3-phosphate <=> 3-Phospho-D-glycerate. D-Glyceraldehyde 3-phosphate + NADP+ + H2O <=> 3-Phospho-D-glycerate + NADPH + H+ (R01058, EC 1.2.1.9). Catalysed by glyceraldehyde-3-phosphate dehydrogenase (NADP+): STAB901_05855.
D-Ribose 5-phosphate <=> 5-Phospho-alpha-D-ribose 1-diphosphate. ATP + D-Ribose 5-phosphate <=> AMP + 5-Phospho-alpha-D-ribose 1-diphosphate (R01049, EC 2.7.6.1). Catalysed by ribose-phosphate pyrophosphokinase: STAB901_00250, STAB901_04870.
Glutaconyl-1-CoA <=> Crotonoyl-CoA. Glutaconyl-1-CoA <=> Crotonoyl-CoA + CO2 (R03028, EC 1.3.8.6, 7.2.4.5). Catalysed by carboxybiotin decarboxylase: STAB901_05080, STAB901_05110; glutaconyl-CoA/methylmalonyl-CoA decarboxylase subunit gamma: STAB901_05075, STAB901_05105.
L-Serine <=> O-Acetyl-L-serine. L-Serine + Acetyl-CoA <=> O-Acetyl-L-serine + CoA (R00586, EC 2.3.1.30). Catalysed by serine O-acetyltransferase: STAB901_08075.
Hydrogen sulfide + O-Acetyl-L-serine <=> Acetate + L-Cysteine. O-Acetyl-L-serine + Hydrogen sulfide <=> L-Cysteine + Acetate (R00897, EC 2.5.1.47). Catalysed by cysteine synthase: STAB901_06675.
L-Serine <=> 5,10-Methylenetetrahydromethanopterin. L-Serine + 5,6,7,8-Tetrahydromethanopterin <=> 5,10-Methylenetetrahydromethanopterin + Glycine + H2O (R09099, EC 2.1.2.1). Catalysed by glycine hydroxymethyltransferase: glyA.
2-Phospho-D-glycerate <=> 3-Phospho-D-glycerate (R01518, EC 5.4.2.11). Catalysed by 2,3-bisphosphoglycerate-dependent phosphoglycerate mutase: STAB901_06090.
alpha-D-Glucose 6-phosphate <=> beta-D-Fructose 6-phosphate (R02740, EC 5.3.1.9). Catalysed by glucose-6-phosphate isomerase: pgi.
Acrylic acid <=> Acrylamide. Acrylic acid + Ammonia <=> Acrylamide + H2O (R05551, EC 3.5.1.4). Catalysed by amidase: STAB901_03790.
3'-Phosphoadenylyl sulfate <=> Adenylyl sulfate. 3'-Phosphoadenylyl sulfate + H2O <=> Adenylyl sulfate + Orthophosphate (R00508, EC 3.1.3.7). Catalysed by bifunctional oligoribonuclease and PAP phosphatase NrnA: STAB901_03000.
Carbamoyl phosphate <=> Ammonia + CO2. ATP + Ammonia + HCO3- <=> ADP + Carbamoyl phosphate + H2O (R00150, EC 2.7.2.2). Catalysed by carbamate kinase: STAB901_06330.
D-Glucose 1-phosphate <=> UDP-glucose. UTP + D-Glucose 1-phosphate <=> Diphosphate + UDP-glucose (R00289, EC 2.7.7.9). Catalysed by UTP--glucose-1-phosphate uridylyltransferase: STAB901_01210, STAB901_09030.
Ethanol <=> Acetaldehyde. Ethanol + NAD+ <=> Acetaldehyde + NADH + H+ (R00754, EC 1.1.1.1). Catalysed by acetaldehyde dehydrogenase / alcohol dehydrogenase: STAB901_00380; alcohol dehydrogenase, propanol-preferring: STAB901_00385.
D-Fructose 1-phosphate <=> Glycerone phosphate. D-Fructose 1-phosphate <=> Glycerone phosphate + D-Glyceraldehyde (R02568, EC 4.1.2.13). Catalysed by fructose-bisphosphate aldolase, class II: STAB901_07790.
beta-D-Glucose <=> beta-D-Glucose 6-phosphate. ATP + beta-D-Glucose <=> ADP + beta-D-Glucose 6-phosphate (R01600, EC 2.7.1.2). Catalysed by glucokinase: STAB901_06275.
alpha-D-Glucose <=> alpha-D-Glucose 6-phosphate. ATP + alpha-D-Glucose <=> ADP + alpha-D-Glucose 6-phosphate (R01786, EC 2.7.1.2). Catalysed by glucokinase: STAB901_06275.
D-Glucose 1-phosphate <=> alpha-D-Glucose 6-phosphate (R00959, EC 5.4.2.2). Catalysed by phosphoglucomutase: STAB901_05280.
Butanal <=> Butanoyl-CoA. Butanal + CoA + NAD+ <=> Butanoyl-CoA + NADH + H+ (R01172, EC 1.2.1.10). Catalysed by acetaldehyde dehydrogenase (acetylating): STAB901_00375; acetaldehyde dehydrogenase / alcohol dehydrogenase: STAB901_00380.
Benzoyl phosphate <=> Benzoate. Benzoyl phosphate + H2O <=> Benzoate + Orthophosphate (R01421, EC 3.6.1.7). Catalysed by acylphosphatase: STAB901_01730.
(S)-Lactate <=> Pyruvate. (S)-Lactate + NAD+ <=> Pyruvate + NADH + H+ (R00703, EC 1.1.1.27). Catalysed by L-lactate dehydrogenase: STAB901_04995.
trans-3-Chloro-2-propene-1-ol <=> trans-3-Chloroallyl aldehyde. trans-3-Chloro-2-propene-1-ol + NAD+ <=> trans-3-Chloroallyl aldehyde + NADH + H+ (R05233, EC 1.1.1.1). Catalysed by acetaldehyde dehydrogenase / alcohol dehydrogenase: STAB901_00380; alcohol dehydrogenase, propanol-preferring: STAB901_00385.
cis-3-Chloro-2-propene-1-ol <=> cis-3-Chloroallyl aldehyde. cis-3-Chloro-2-propene-1-ol + NAD+ <=> cis-3-Chloroallyl aldehyde + NADH + H+ (R05234, EC 1.1.1.1). Catalysed by acetaldehyde dehydrogenase / alcohol dehydrogenase: STAB901_00380; alcohol dehydrogenase, propanol-preferring: STAB901_00385.
1-Hydroxymethylnaphthalene <=> 1-Naphthaldehyde. 1-Hydroxymethylnaphthalene + NAD+ <=> 1-Naphthaldehyde + NADH + H+ (R06917, EC 1.1.1.1). Catalysed by acetaldehyde dehydrogenase / alcohol dehydrogenase: STAB901_00380; alcohol dehydrogenase, propanol-preferring: STAB901_00385.
(2-Naphthyl)methanol <=> 2-Naphthaldehyde. (2-Naphthyl)methanol + NAD+ <=> 2-Naphthaldehyde + NADH + H+ (R06927, EC 1.1.1.1). Catalysed by acetaldehyde dehydrogenase / alcohol dehydrogenase: STAB901_00380; alcohol dehydrogenase, propanol-preferring: STAB901_00385.
2-Phenylacetamide <=> Phenylacetic acid. 2-Phenylacetamide + H2O <=> Phenylacetic acid + Ammonia (R02540, EC 3.5.1.4). Catalysed by amidase: STAB901_03790.
3-Hydroxy-5-oxohexanoate <=> 3-Hydroxy-5-oxohexanoyl-CoA. 3-Hydroxy-5-oxohexanoate + Acetyl-CoA <=> 3-Hydroxy-5-oxohexanoyl-CoA + Acetate (R07832, EC 2.8.3.8). Catalysed by acetate CoA/acetoacetate CoA-transferase alpha subunit: STAB901_00875, STAB901_06755; acetate CoA/acetoacetate CoA-transferase beta subunit: STAB901_00880, STAB901_06760.
Benzamide <=> Benzoate. Benzamide + H2O <=> Benzoate + Ammonia (R05590, EC 3.5.1.4). Catalysed by amidase: STAB901_03790.
scyllo-Inositol <=> 2,4,6/3,5-Pentahydroxycyclohexanone. scyllo-Inositol + NADP+ <=> 2,4,6/3,5-Pentahydroxycyclohexanone + NADPH + H+ (R09954, EC 1.1.1.-). Catalysed by scyllo-inositol 2-dehydrogenase (NADP+): STAB901_02075.

[Modules complete in this genome]
Pentose phosphate pathway, non-oxidative phase, fructose-6P => ribose-5P (M00007)
Ascorbate degradation, ascorbate => D-xylulose-5P (M00550)
Phosphate acetyltransferase-acetate kinase pathway, acetyl-CoA => acetate (M00579)
